Cofactor and Prosthetic Group Biosynthesis in an organism or community that the file does not name
Subsystem of SRR9220302.asm1 (Gibbons-Lab/2021_microbiome_course_data), a genome-scale metabolic model of an organism or community that the file does not name. It holds 102 reactions and 69 genes.
The model file names no subsystems; reactions are grouped by the subsystem or pathway that their identifiers have in BiGG, VMH, KEGG or MetaCyc, so a group may be only a fragment of its pathway.

reaction | equation | compartment | EC | gene rule | PMID
4-amino-4-deoxychorismate synthase | Chorismate + L-Glutamine → 4-amino-4-deoxychorismate + L-Glutamate | cytosol | 2.6.1.85 | k141_25_20 or k141_6_15 or (k141_25_20 and k141_6_15) | -
4-aminobenzoate synthase | 4-amino-4-deoxychorismate → 4-Aminobenzoate + H+ + Pyruvate | cytosol | 4.1.3.38 | k141_25_20 | -
Dihydropteroate synthase | 4-Aminobenzoate + 6-hydroxymethyl-dihydropterin pyrophosphate → Dihydropteroate + Diphosphate | cytosol | 2.5.1.15 | k141_26_3 | -
Dihydrofolate synthase | ATP + Dihydropteroate + L-Glutamate → ADP + 7,8-Dihydrofolate + H+ + Phosphate | cytosol | 6.3.2.12, 6.3.2.17 | k141_39_71 | -
Dihydrofolate reductase | 7,8-Dihydrofolate + H+ + NADPH ⇌ NADP+ + 5,6,7,8-Tetrahydrofolate | cytosol | 1.5.1.3 | k141_26_3 or k141_36_12 or k141_36_13 | -
1-deoxy-D-xylulose 5-phosphate synthase | Glyceraldehyde 3-phosphate + H+ + Pyruvate → CO2 + 1-deoxy-D-xylulose 5-phosphate | cytosol | 2.2.1.7 | k141_59_19 | -
1-deoxy-D-xylulose reductoisomerase | 1-deoxy-D-xylulose 5-phosphate + H+ + NADPH → 2-C-methyl-D-erythritol 4-phosphate + NADP+ | cytosol | 1.1.1.267 | k141_42_33 | -
2-C-methyl-D-erythritol 4-phosphate cytidylyltransferase | 2-C-methyl-D-erythritol 4-phosphate + CTP + H+ → 4-(cytidine 5'-diphospho)-2-C-methyl-D-erythritol + Diphosphate | cytosol | 2.7.7.60 | k141_56_103 | -
4-(cytidine 5'-diphospho)-2-C-methyl-D-erythritol kinase | 4-(cytidine 5'-diphospho)-2-C-methyl-D-erythritol + ATP → 2-phospho-4-(cytidine 5'-diphospho)-2-C-methyl-D-erythritol + ADP + H+ | cytosol | 2.7.1.148 | k141_80_17 | -
2-C-methyl-D-erythritol 2,4-cyclodiphosphate synthase | 2-phospho-4-(cytidine 5'-diphospho)-2-C-methyl-D-erythritol → 2-C-methyl-D-erythritol 2,4-cyclodiphosphate + CMP | cytosol | 4.6.1.12 | k141_59_156 | -
2C-methyl-D-erythritol 2,4 cyclodiphosphate dehydratase | 2-C-methyl-D-erythritol 2,4-cyclodiphosphate + NADH → 1-hydroxy-2-methyl-2-(E)-butenyl 4-diphosphate + H2O + NAD+ | cytosol | - | k141_42_32 | -
1-hydroxy-2-methyl-2-(E)-butenyl 4-diphosphate reductase (dmpp) | 1-hydroxy-2-methyl-2-(E)-butenyl 4-diphosphate + H+ + NADH → Dimethylallyl diphosphate + H2O + NAD+ | cytosol | 1.17.1.2 | k141_39_79 or k141_54_6 | -
Dimethylallyltranstransferase | Dimethylallyl diphosphate + Isopentenyl diphosphate → Geranyl diphosphate + Diphosphate | cytosol | 2.5.1.1 | k141_11_34 | -
Geranyltranstransferase | Geranyl diphosphate + Isopentenyl diphosphate → Farnesyl diphosphate + Diphosphate | cytosol | 2.5.1.10 | k141_11_34 or k141_42_29 | -
Octaprenyl pyrophosphate synthase | Farnesyl diphosphate + 5 Isopentenyl diphosphate → All-trans-Octaprenyl diphosphate + 5 Diphosphate | cytosol | 2.5.1.90 | k141_11_34 | -
1,4-dihydroxy-2-naphthoate octaprenyltransferase | 1,4-Dihydroxy-2-naphthoate + All-trans-Octaprenyl diphosphate → 2-Demethylmenaquinone 8 + CO2 + H+ + Diphosphate | cytosol | - | k141_36_24 | -
S-adenosylmethione:2-demethylmenaquinone methyltransferase | 2-Demethylmenaquinone 8 + S-Adenosyl-L-methionine → S-Adenosyl-L-homocysteine + H+ + Menaquinone 8 | cytosol | - | - | -
L-aspartate oxidase | L-Aspartate + Menaquinone 8 → H+ + Iminoaspartate + Menaquinol 8 | cytosol | - | k141_39_94 | -
Quinolinate synthase | Dihydroxyacetone phosphate + Iminoaspartate → 2 H2O + Phosphate + Quinolinate | cytosol | 2.5.1.72 | k141_39_93 | -
Nicotinate-nucleotide diphosphorylase (carboxylating) | 2 H+ + 5-Phospho-alpha-D-ribose 1-diphosphate + Quinolinate → CO2 + Nicotinate D-ribonucleotide + Diphosphate | cytosol | 2.4.2.19 | k141_39_95 | -
1,4-dihydroxy-2-naphthoate octaprenyltransferase | 1,4-Dihydroxy-2-naphthoate + H+ + All-trans-Octaprenyl diphosphate → 2-Demethylmenaquinol 8 + CO2 + Diphosphate | cytosol | 2.5.1.74 | k141_36_24 | -
Hydroxybenzoate octaprenyltransferase | 4-Hydroxybenzoate + All-trans-Octaprenyl diphosphate → 3-Octaprenyl-4-hydroxybenzoate + Diphosphate | cytosol | 2.5.1.39 | - | -
Octaprenyl-hydroxybenzoate decarboxylase | 3-Octaprenyl-4-hydroxybenzoate + H+ → 2-Octaprenylphenol + CO2 | cytosol | 4.1.1.98 | - | -
2-Octaprenylphenol hydroxylase | 2-Octaprenylphenol + 0.5 O2 → 2-Octaprenyl-6-hydroxyphenol | cytosol | - | k141_53_103 | -
Undecaprenyl diphosphate synthase | Farnesyl diphosphate + 8 Isopentenyl diphosphate + H+ → 8 Diphosphate + Undecaprenyl diphosphate | cytosol | 2.5.1.31 | k141_42_29 | -
1-hydroxy-2-methyl-2-(E)-butenyl 4-diphosphate reductase (ipdp) | 1-hydroxy-2-methyl-2-(E)-butenyl 4-diphosphate + H+ + NADH → H2O + Isopentenyl diphosphate + NAD+ | cytosol | 1.17.1.2 | k141_39_79 or k141_54_6 | -
Thiazole phosphate synthesis | ATP + L-Cysteine + 1-deoxy-D-xylulose 5-phosphate + L-Tyrosine → 4-Hydroxy-benzyl alcohol + 4-Methyl-5-(2-phosphoethyl)-thiazole + L-Alanine + AMP + CO2 + H2O + H+ + Diphosphate | cytosol | - | k141_39_96 or k141_59_96 or k141_59_97 or (k141_39_96 and k141_59_96) or (k141_39_96 and k141_59_97) or (k141_59_96 and k141_59_97) or (k141_39_96 and k141_59_96 and k141_59_97) | -
Thiamine-phosphate diphosphorylase | 2-Methyl-4-amino-5-hydroxymethylpyrimidine diphosphate + 4-Methyl-5-(2-phosphoethyl)-thiazole + H+ → Diphosphate + Thiamin monophosphate | cytosol | 2.5.1.3 | k141_42_16 or k141_42_18 | -
Thiamine-phosphate kinase | ATP + Thiamin monophosphate → ADP + Thiamine diphosphate | cytosol | 2.7.4.16 | - | -
Thiamin pyrophosphatase | H2O + Thiamine diphosphate → H+ + Phosphate + Thiamin monophosphate | cytosol | 3.6.1.-, 3.6.1.15 | k141_56_144 | -
Alanine transaminase | L-Alanine + Pyridoxal 5'-phosphate → Pyridoxamine 5'-phosphate + Pyruvate | cytosol | - | k141_59_121 | -
Hypothetical enyme | H2O + Pyridoxamine 5'-phosphate → Phosphate + Pyridoxamine | cytosol | 3.1.3.74 | - | -
Pyridoxamine kinase | ATP + Pyridoxamine → ADP + H+ + Pyridoxamine 5'-phosphate | cytosol | 2.7.1.35 | k141_46_32 | -
Glutamyl-tRNA synthetase | ATP + L-Glutamate + TRNA (Glu) → AMP + L-Glutamyl-tRNA(Glu) + Diphosphate | cytosol | 6.1.1.17, 6.1.1.24 | k141_53_71 | -
Glutamyl-tRNA reductase | L-Glutamyl-tRNA(Glu) + H+ + NADPH → L-Glutamate 1-semialdehyde + NADP+ + TRNA (Glu) | cytosol | 1.2.1.70 | - | -
Glutamate-1-semialdehyde aminotransferase | L-Glutamate 1-semialdehyde ⇌ 5-Amino-4-oxopentanoate | cytosol | 5.4.3.8 | k141_69_8 | -
Porphobilinogen synthase | 2 5-Amino-4-oxopentanoate → 2 H2O + H+ + Porphobilinogen | cytosol | 4.2.1.24 | - | -
Pyridoxal 5-phosphate synthase | Glyceraldehyde 3-phosphate + L-Glutamine + D-Ribulose 5-phosphate ⇌ L-Glutamate + 3 H2O + H+ + Phosphate + Pyridoxal 5'-phosphate | cytosol | 4.3.3.6 | k141_59_6 or (k141_59_6 and k141_59_7) | -
D-alanine transaminase | D-Alanine + Pyridoxal 5'-phosphate → Pyridoxamine 5'-phosphate + Pyruvate | cytosol | - | k141_59_121 | -
4-amino-2-methyl-5-phosphomethylpyrimidine synthetase | 5-amino-1-(5-phospho-D-ribosyl)imidazole + H2O + NAD+ → 4-Amino-2-methyl-5-phosphomethylpyrimidine + 2 Formate + 3 H+ + NADH | cytosol | - | k141_42_16 | -
Phosphomethylpyrimidine kinase | 4-Amino-2-methyl-5-phosphomethylpyrimidine + ATP → 2-Methyl-4-amino-5-hydroxymethylpyrimidine diphosphate + ADP | cytosol | 2.7.4.7 | k141_42_18 or k141_46_32 | -
5-amino-6-(5-phosphoribosylamino)uracil reductase | 5-Amino-6-(5'-phosphoribosylamino)uracil + H+ + NADPH → 5-Amino-6-(5'-phosphoribitylamino)uracil + NADP+ | cytosol | 1.1.1.193 | k141_49_6 | -
Pyrimidine phosphatase | 5-Amino-6-(5'-phosphoribitylamino)uracil + H2O → 4-(1-D-Ribitylamino)-5-aminouracil + Phosphate | cytosol | 3.1.3.-, 3.1.3.104 | - | -
Riboflavin synthase | 4-(1-D-Ribitylamino)-5-aminouracil + 3,4-dihydroxy-2-butanone 4-phosphate → 6,7-Dimethyl-8-(1-D-ribityl)lumazine + 2 H2O + Phosphate | cytosol | 2.5.1.78, 2.5.1.9 | - | -
Riboflavin synthase | 2 6,7-Dimethyl-8-(1-D-ribityl)lumazine → 4-(1-D-Ribitylamino)-5-aminouracil + Riboflavin C17H20N4O6 | cytosol | 2.5.1.9 | - | -
Riboflavin kinase | ATP + Riboflavin C17H20N4O6 → ADP + FMN C17H19N4O9P + H+ | cytosol | 2.7.1.26 | k141_36_57 | -
FMN adenylyltransferase | ATP + FMN C17H19N4O9P + H+ → FAD + Diphosphate | cytosol | 2.7.7.2 | k141_36_57 | -
L-aspartate oxidase | L-Aspartate + Ubiquinone-8 → H+ + Iminoaspartate + Ubiquinol-8 | cytosol | - | k141_39_94 | -
L-aspartate oxidase | L-Aspartate + Fumarate → H+ + Iminoaspartate + Succinate | cytosol | 1.5.99 | k141_39_94 | -
L-aspartate oxidase | L-Aspartate + O2 → Hydrogen peroxide + H+ + Iminoaspartate | cytosol | 1.4.3.16 | k141_39_94 | -
3,4-Dihydroxy-2-butanone-4-phosphate synthase | D-Ribulose 5-phosphate → 3,4-dihydroxy-2-butanone 4-phosphate + Formate | cytosol | 4.1.99.12 | - | -
1-Deoxy-D-xylulose kinase | ATP + 1-deoxy-D-xylulose → ADP + 1-deoxy-D-xylulose 5-phosphate + H+ | cytosol | 2.7.1 | k141_26_37 | -
Erythrose 4-phosphate dehydrogenase | D-Erythrose 4-phosphate + H2O + NAD+ ⇌ 4-Phospho-D-erythronate + 2 H+ + NADH | cytosol | 1.2.1.72 | k141_39_81 | -
Erythronate 4-phosphate (4per) dehydrogenase | 4-Phospho-D-erythronate + NAD+ ⇌ H+ + NADH + 2-Oxo-3-hydroxy-4-phosphobutanoate | cytosol | 1.1.1.290 | k141_39_22 | -
R01195 | Reduced ferredoxin + H+ + NADP+ → Oxidized ferredoxin + NADPH | cytosol | - | k141_12_10 | -
GDP diphosphokinase | ATP + GDP → AMP + H+ + Guanosine 3',5'-bis(diphosphate) | cytosol | 2.7.6.5 | k141_11_20 or k141_7_5 | -
Guanosine-3',5'-bis(diphosphate) 3'-diphosphatase | H2O + Guanosine 3',5'-bis(diphosphate) → GDP + Diphosphate | cytosol | 3.1.7.2 | k141_11_20 or k141_7_5 | -
Glutathione oxidoreductase | Oxidized glutathione + H+ + NADPH ⇌ 2 Reduced glutathione + NADP+ | cytosol | 1.8.1.7 | k141_36_50 | -
Glutathione hydralase (periplasmic) | Reduced glutathione + H2O → Cys Gly + L-Glutamate | periplasm | 3.4.19.13 | - | -
GTP cyclohydrolase I | GTP + H2O → 2-Amino-4-hydroxy-6-(erythro-1,2,3-trihydroxypropyl)dihydropteridine triphosphate + Formate + H+ | cytosol | 3.5.4.16 | k141_26_2 | -
Dihydroneopterin triphosphate pyrophosphatase | 2-Amino-4-hydroxy-6-(erythro-1,2,3-trihydroxypropyl)dihydropteridine triphosphate + H2O → Dihydroneopterin monophosphate + H+ + Diphosphate | cytosol | 3.6.1.67 | k141_56_12 or k141_84_11 or k141_86_5 | -
Dihydroneopterin monophosphate dephosphorylase | Dihydroneopterin monophosphate + H2O → Dihydroneopterin + Phosphate | cytosol | 3.6.1.- | k141_56_12 or k141_84_11 or k141_86_5 | -
Dihydroneopterin aldolase reversible | Dihydroneopterin ⇌ 6-hydroxymethyl dihydropterin + Glycolaldehyde | cytosol | 4.1.2.25 | k141_26_4 | -
6-hydroxymethyl-dihydropterin pyrophosphokinase | 6-hydroxymethyl dihydropterin + ATP → 6-hydroxymethyl-dihydropterin pyrophosphate + AMP + H+ | cytosol | 2.7.6.3 | k141_26_4 | -
GTP diphosphokinase | ATP + GTP → AMP + Guanosine 3'-diphosphate 5'-triphosphate + H+ | cytosol | 2.7.6.5 | k141_11_20 or k141_7_5 | -
Guanosine 3'-diphosphate 5'-triphosphate 3'-diphosphatase | Guanosine 3'-diphosphate 5'-triphosphate + H2O → GTP + Diphosphate | cytosol | 3.1.7.2 | k141_11_20 | -
Guanosine-5'-triphosphate,3'-diphosphate diphosphatase | Guanosine 3'-diphosphate 5'-triphosphate + H2O → H+ + Phosphate + Guanosine 3',5'-bis(diphosphate) | cytosol | 3.6.1.11, 3.6.1.40 | k141_15_19 or k141_59_134 | -
Hydroxyethylthiazole kinase | 4-Methyl-5-(2-hydroxyethyl)-thiazole + ATP → 4-Methyl-5-(2-phosphoethyl)-thiazole + ADP + H+ | cytosol | 2.7.1.50 | k141_42_15 | -
Hydroxymethylpyrimidine kinase (ATP) | 4-Amino-5-hydroxymethyl-2-methylpyrimidine + ATP → 4-Amino-2-methyl-5-phosphomethylpyrimidine + ADP + H+ | cytosol | 2.7.1.49 | k141_42_18 | -
Isochorismate synthase | Chorismate ⇌ Isochorismate | cytosol | 5.4.4.2 | - | -
Lipoyl-adenylate protein ligase | Lipoyl-AMP → AMP + Lipoate (protein bound) | cytosol | - | k141_73_49 | -
L threonine kinase | ATP + L-Threonine → ADP + H+ + L-Threonine O-3-phosphate | cytosol | 2.7.1.177 | k141_25_19 or k141_42_155 | -
NAD diphosphatase | H2O + NAD+ → AMP + 2 H+ + NMN | cytosol | 3.6.1.22, 3.6.1.9 | k141_42_79 or k141_73_54 | -
Nicotinamide-nucleotide adenylyltransferase | ATP + H+ + NMN → NAD+ + Diphosphate | cytosol | 2.7.7.1, 2.7.7.18 | k141_59_124 | -
NAD kinase | ATP + NAD+ → ADP + H+ + NADP+ | cytosol | 2.7.1.23 | k141_59_109 | -
NAD nucleosidase | H2O + NAD+ → ADPribose + H+ + Nicotinamide | cytosol | 3.2.2.5, 3.2.2.6, 3.5.1.- | - | -
NAD synthase (nh3) | ATP + Deamino-NAD+ + Ammonium → AMP + H+ + NAD+ + Diphosphate | cytosol | 6.3.1.5, 6.3.5.1 | k141_46_12 | -
Nicotinic acid mononucleotide pyrophosphorylase | ATP + H2O + Nicotinate + 5-Phospho-alpha-D-ribose 1-diphosphate → ADP + Nicotinate D-ribonucleotide + Phosphate + Diphosphate | cytosol | 6.3.4.21 | k141_56_142 | -
PDBL_3 | Dihydroxyacetone phosphate + L-Glutamine + D-Ribulose 5-phosphate → L-Glutamate + 3 H2O + H+ + Phosphate + Pyridoxal 5'-phosphate | cytosol | - | k141_59_6 and k141_59_7 | -
PDBL_4 | Dihydroxyacetone phosphate + L-Glutamine + Alpha-D-Ribose 5-phosphate → L-Glutamate + 3 H2O + H+ + Phosphate + Pyridoxal 5'-phosphate | cytosol | - | k141_59_6 and k141_59_7 | -
Phosphopantothenoylcysteine decarboxylase | N-((R)-4-Phosphopantothenoyl)-L-cysteine + H+ → CO2 + Pantetheine 4'-phosphate | cytosol | 4.1.1.36 | - | -
Pantetheine-phosphate adenylyltransferase | ATP + H+ + Pantetheine 4'-phosphate → Dephospho-CoA + Diphosphate | cytosol | 2.7.7.3 | k141_56_137 | -
Dephospho-CoA kinase | ATP + Dephospho-CoA → ADP + CoA + H+ | cytosol | 2.7.1.24 | k141_54_7 | -
Pyridoxine kinase | ATP + Pyridoxine → ADP + H+ + Pyridoxine 5'-phosphate | cytosol | 2.7.1.35 | k141_46_32 | -
Pyridoxine 5'-phosphate oxidase (anaerboic | NAD+ + Pyridoxine 5'-phosphate → H+ + NADH + Pyridoxal 5'-phosphate | cytosol | - | - | -
O-succinylbenzoate-CoA synthase | 2-Succinyl-6-hydroxy-2,4-cyclohexadiene-1-carboxylate → H2O + O-Succinylbenzoate | cytosol | 4.2.1.113 | - | -
O-succinylbenzoate-CoA ligase | ATP + CoA + O-Succinylbenzoate → AMP + Diphosphate + O-Succinylbenzoyl-CoA | cytosol | 6.2.1.26 | k141_46_113 | -
Naphthoate synthase | O-Succinylbenzoyl-CoA → CoA + 1,4-Dihydroxy-2-naphthoate | cytosol | 4.1.3.36 | - | -
Tyrosine lyase | S-Adenosyl-L-methionine + NADPH + L-Tyrosine → P-Cresol + 5'-Deoxyadenosine + Dehydroglycine + H+ + L-Methionine + NADP+ | cytosol | 4.1.99.19 | k141_59_96 | -
5'-deoxyadenosine nuclosidase | 5'-Deoxyadenosine + H2O → 5'-deoxyribose + Adenine | cytosol | - | k141_56_109 | -
Uroporphyrinogen-III synthase | Hydroxymethylbilane → H2O + Uroporphyrinogen III | cytosol | 4.2.1.75 | - | -
Uroporphyrinogen decarboxylase (uroporphyrinogen III) | 4 H+ + Uroporphyrinogen III → 4 CO2 + Coproporphyrinogen III | cytosol | 4.1.1.37 | - | -
Coproporphyrinogen oxidase (O2 required) | Coproporphyrinogen III + 2 H+ + O2 → 2 CO2 + 2 H2O + Protoporphyrinogen IX | cytosol | 1.3.3.3 | k141_46_124 | -
Protoporphyrinogen oxidase (aerobic) | 1.5 O2 + Protoporphyrinogen IX → 3 H2O + Protoporphyrin | cytosol | 1.3.3.4 | - | -
Ferrochelatase | Fe2+ + Protoporphyrin → 2 H+ + Protoheme | cytosol | 4.99.1.1 | - | -
Oxygen Independent coproporphyrinogen-III oxidase | 2 S-Adenosyl-L-methionine + Coproporphyrinogen III → 2 CO2 + 2 5'-Deoxyadenosine + 2 L-Methionine + Protoporphyrinogen IX | cytosol | 1.3.98.3, 1.3.99.22 | k141_46_124 | -
3-methyl-2-oxobutanoate hydroxymethyltransferase | 3-Methyl-2-oxobutanoate + H2O + 5,10-Methylenetetrahydrofolate → 2-Dehydropantoate + 5,6,7,8-Tetrahydrofolate | cytosol | 2.1.2.11 | - | -
2-dehydropantoate 2-reductase | 2-Dehydropantoate + H+ + NADPH → NADP+ + (R)-Pantoate | cytosol | 1.1.1.169 | k141_53_10 or k141_53_9 | -
Pantothenate synthase | Beta-Alanine + ATP + (R)-Pantoate → AMP + H+ + (R)-Pantothenate + Diphosphate | cytosol | 6.3.2.1 | k141_14_22 | -
Pantothenate kinase | ATP + (R)-Pantothenate → D-4'-Phosphopantothenate + ADP + H+ | cytosol | 2.7.1.33 | k141_86_14 | -
4-Hydroxy-L-threonine kinase | 4-Hydroxy-L-threonine + ATP → ADP + H+ + O-Phospho-4-hydroxy-L-threonine | cytosol | 2.7.1 | - | -
4-Hydroxy-L-threonine synthase | H2O + O-Phospho-4-hydroxy-L-threonine → 4-Hydroxy-L-threonine + Phosphate | cytosol | 4.2.3.1 | k141_59_120 | -